Nucleotide salvage pathway in Staphylococcus aureus M0622
Subsystem of AGORA2 Staphylococcus aureus M0622, a genome-scale metabolic model of Staphylococcus aureus M0622, version 2.01. It holds 4 reactions and 4 genes.

1. Adenine Phosphoribosyltransferase (ADPT), EC 2.4.2.7, 2.4.2.8
   Adenine + 5-Phospho-alpha-D-ribose 1-diphosphate → AMP + Diphosphate  (cytosol)
   Genes: U33_RS11615

2. Guanine Phosphoribosyltransferase (GUAPRT), EC 2.4.2.22, 2.4.2.7, 2.4.2.8
   Guanine + 5-Phospho-alpha-D-ribose 1-diphosphate → GMP + Diphosphate  (cytosol)
   Genes: U33_RS06170

3. Hypoxanthine Phosphoribosyltransferase (Hypoxanthine) (HXPRT), EC 2.4.2.8
   Hypoxanthine + 5-Phospho-alpha-D-ribose 1-diphosphate → IMP + Diphosphate  (cytosol)
   Genes: U33_RS06170

4. uracil phosphoribosyltransferase (UPPRT), EC 2.4.2.9
   5-Phospho-alpha-D-ribose 1-diphosphate + uracil → Diphosphate + UMP  (cytosol)
   Genes: U33_RS09465 and (U33_RS14315 or U33_RS09465)

Genes: U33_RS11615, U33_RS06170, U33_RS09465, U33_RS14315